Fatty acid biosynthesis in Xylella fastidiosa 9a5c
Subsystem of KBase model GCF_000006725.1, a genome-scale metabolic model of Xylella fastidiosa 9a5c. It holds 19 reactions and 7 genes.
The model file names no subsystems; reactions are grouped by the subsystem or pathway that their identifiers have in BiGG, VMH, KEGG or MetaCyc, so a group may be only a fragment of its pathway.

reaction | equation | compartment | EC | gene rule | PMID
biotin-carboxyl-carrier-protein:carbon-dioxide ligase (ADP-forming) | ATP + H2CO3 + Holo-[carboxylase] <-> ADP + Phosphate + H+ + Carboxybiotin-carboxyl-carrier protein | cytosol | 6.3.4.14 | XF_RS07750 and XF_RS00205 and XF_RS00200 | -
[Acyl-carrier-protein] acetyltransferase | CoA + H+ + hexadecanoyl-acp <-> Palmitoyl-CoA + ACP | cytosol | - | XF_RS02785 | -
Malonyl-CoA:[acyl-carrier-protein] S-malonyltransferase | H+ + Malonyl-CoA + ACP <-> CoA + Malonyl-acyl-carrierprotein- | cytosol | 2.3.1.39, 2.3.1.85, 2.3.1.86 | XF_RS02785 | -
butyryl-[acyl-carrier protein]:malonyl-[acyl-carrier-protein] C-acyltransferase (decarboxylating) | Butyryl-ACP + Malonyl-acyl-carrierprotein- -> CO2 + 3-Oxohexanoyl-[acp] + ACP | cytosol | 2.3.1.179, 2.3.1.180, 2.3.1.41 | XF_RS02800 and XF_RS07865 | -
(3R)-3-Hydroxyhexanoyl-[acyl-carrier-protein]:NADP+ oxidoreductase | NADP + D-3-Hydroxyhexanoyl-[acp] <-> NADPH + 3-Oxohexanoyl-[acp] | cytosol | 1.1.1.100, 2.3.1.85, 2.3.1.86 | XF_RS02790 | -
acetyl-CoA:[acyl-carrier-protein] S-acetyltransferase | Acetyl-CoA + ACP <-> CoA + Acetyl-ACP | cytosol | 2.3.1.179, 2.3.1.180, 2.3.1.38 | XF_RS07865 and XF_RS02800 | -
Acyl-[acyl-carrier-protein]:malonyl-[acyl-carrier-protein] C-acyltransferase (decarboxylating) | Malonyl-acyl-carrierprotein- + Acetyl-ACP -> CO2 + Acetoacetyl-ACP + ACP | cytosol | 2.3.1.179, 2.3.1.180, 2.3.1.41 | XF_RS02800 and XF_RS07865 | -
(3R)-3-Hydroxybutanoyl-[acyl-carrier protein]:NADP+ oxidoreductase | NADP + (R)-3-Hydroxybutanoyl-[acyl-carrier protein] <-> NADPH + Acetoacetyl-ACP | cytosol | 1.1.1.100, 2.3.1.85, 2.3.1.86 | XF_RS02790 | -
fatty-acyl-ACP synthase (n-C14:0ACP), mitochondrial | H2O + 2 NADP + CO2 + Myristoyl-ACP + ACP -> 2 NADPH + 2 H+ + Dodecanoyl-ACP + Malonyl-acyl-carrierprotein- | cytosol | - | - | -
dodecanoyl-[acyl-carrier-protein]:malonyl-[acyl-carrier-protein] C-acyltransferase (decarboxylating) | Dodecanoyl-ACP + Malonyl-acyl-carrierprotein- -> CO2 + 3-oxotetradecanoyl-acp + ACP | cytosol | 2.3.1.179, 2.3.1.180, 2.3.1.41 | XF_RS07865 and XF_RS02800 | -
(3R)-3-Hydroxytetradecanoyl-[acyl-carrier-protein]:NADP+ oxidoreductase | NADP + HMA <-> NADPH + 3-oxotetradecanoyl-acp | cytosol | 1.1.1.100, 2.3.1.85, 2.3.1.86 | XF_RS02790 | -
hexanoyl-[acyl-carrier protein]:malonyl-[acyl-carrier-protein] C-acyltransferase (decarboxylating) | H+ + Hexanoyl-ACP + Malonyl-acyl-carrierprotein- -> CO2 + 3-oxooctanoyl-acp + ACP | cytosol | 2.3.1.179, 2.3.1.180, 2.3.1.41 | XF_RS07865 and XF_RS02800 | -
(3R)-3-Hydroxyoctanoyl-[acyl-carrier-protein]:NADP+ oxidoreductase | NADP + (R)-3-Hydroxyoctanoyl-[acyl-carrier protein] <-> NADPH + H+ + 3-oxooctanoyl-acp | cytosol | 1.1.1.100, 2.3.1.85, 2.3.1.86 | XF_RS02790 | -
Decanoyl-[acyl-carrier protein]:malonyl-[acyl-carrier-protein] C-acyltransferase (decarboxylating) | Decanoyl-ACP + Malonyl-acyl-carrierprotein- -> CO2 + 3-oxododecanoyl-acp + ACP | cytosol | 2.3.1.179, 2.3.1.180, 2.3.1.41 | XF_RS02800 and XF_RS07865 | -
(3R)-3-Hydroxydodecanoyl-[acyl-carrier-protein]:NADP+ oxidoreductase | NADP + D-3-Hydroxydodecanoyl-[acp] <-> NADPH + 3-oxododecanoyl-acp | cytosol | 1.1.1.100, 2.3.1.85, 2.3.1.86 | XF_RS02790 | -
Tetradecanoyl-[acyl-carrier protein]:malonyl-[acyl-carrier-protein] C-acyltransferase (decarboxylating) | Myristoyl-ACP + Malonyl-acyl-carrierprotein- -> CO2 + 3-oxohexadecanoyl-acp + ACP | cytosol | 2.3.1.179, 2.3.1.180, 2.3.1.41 | XF_RS02800 and XF_RS07865 | -
(3R)-3-Hydroxypalmitoyl-[acyl-carrier-protein]:NADP+ oxidoreductase | NADP + R-3-hydroxypalmitoyl-acyl-carrierprotein- <-> NADPH + 3-oxohexadecanoyl-acp | cytosol | 1.1.1.100, 2.3.1.85, 2.3.1.86 | XF_RS02790 | -
Octanoyl-[acyl-carrier protein]:malonyl-[acyl-carrier-protein] C-acyltransferase (decarboxylating) | Octanoyl-ACP + Malonyl-acyl-carrierprotein- -> CO2 + 3-oxodecanoyl-acp + ACP | cytosol | 2.3.1.179, 2.3.1.180, 2.3.1.41 | XF_RS07865 and XF_RS02800 | -
(3R)-3-Hydroxydecanoyl-[acyl-carrier-protein]:NADP+ oxidoreductase | NADP + (R)-3-Hydroxydecanoyl-[acyl-carrier protein] <-> NADPH + H+ + 3-oxodecanoyl-acp | cytosol | 1.1.1.100, 2.3.1.85, 2.3.1.86 | XF_RS02790 | -

Genes: XF_RS02800, XF_RS07865, XF_RS07750, XF_RS00205, XF_RS00200, XF_RS02785, XF_RS02790